Purine metabolism in an organism or community that the file does not name
Subsystem of SRR9222049.asm1 (Gibbons-Lab/2021_microbiome_course_data), a genome-scale metabolic model of an organism or community that the file does not name. It holds 12 reactions and 6 genes.
The model file names no subsystems; reactions are grouped by the subsystem or pathway that their identifiers have in BiGG, VMH, KEGG or MetaCyc, so a group may be only a fragment of its pathway.

- DGDP + H+ + Phosphoenolpyruvate -> DGTP + Pyruvate in the cytosol. DGTP:pyruvate 2-O-phosphotransferase, cytosol (EC 2.7.1.40), encoded by k141_50_134.
- ATP + Reduced FMN -> DATP + FMN C17H19N4O9P + H2O in the cytosol. ANTDR, encoded by k141_18_23.
- ADP + ATP + 4 H+ -> P1,P3-Bis(5-adenosyl) triphosphate + Diphosphate in the cytosol. AP3S, encoded by k141_44_6.
- H2O + P1,P3-Bis(5-adenosyl) triphosphate -> ADP + AMP + 5 H+ in the cytosol. TPHAP, no gene assigned.
- Allantoate + H2O <-> (-)-Ureidoglycolate + Urea in the cytosol. ATAH_1, no gene assigned.
- ATP + Deoxyguanosine -> ADP + DGMP + H+ in the cytosol. Deoxyguanosine kinase (EC 2.7.1.113, 2.7.1.145, 2.7.1.74), encoded by k141_22_18.
- ATP + GTP + 6 H+ -> AMP + PppGpp in the cytosol. GDPDPKE, encoded by k141_45_156 or k141_49_43.
- H2O + PppGpp -> 8 H+ + Phosphate + Guanosine 3',5'-bis(diphosphate) in the cytosol. GDTPR, encoded by k141_49_43.
- H2O + PppGpp -> GTP + 7 H+ + Diphosphate in the cytosol. PPGPPDPE, encoded by k141_45_156.
- 2-Deoxy-D-ribose 1-phosphate + 2 H+ <-> 2-deoxy-alpha-D-ribose 1-phosphate in the cytosol. R1PI, no gene assigned.
- Reduced FMN + GTP -> DGTP + FMN C17H19N4O9P + H2O in the cytosol. RNTR2_2, encoded by k141_18_23.
- DADP + H+ + Phosphoenolpyruvate -> DATP + Pyruvate in the cytosol. DATP:pyruvate O2-phosphotransferase Purine metabolism EC:2.7.1.40, encoded by k141_50_134.